One subsystem of GCA_003697165.2 (dienerlab/2026_strain_course), a genome-scale metabolic model of an organism or community that the file does not name: 5 reactions and 9 genes.

1. L-Glutamine amidohydrolase, EC 3.5.1.38, 3.5.1.1
   H2O + L-Glutamine -> NH3 + L-Glutamate  (cytosol)
   Genes: CP033092_2_1857 or CP033092_2_2121

2. L-Glutamate:NADP+ oxidoreductase (deaminating), EC 1.4.1.3, 1.4.1.4
   H2O + NADP + L-Glutamate <-> H+ + NH3 + NADPH + 2-Oxoglutarate  (cytosol)
   Genes: ((CP033092_2_1346 or CP033092_2_504 or CP033092_2_911) and CP033092_2_505) or CP033092_2_2126

3. L-Asparagine amidohydrolase, EC 3.5.1.38, 3.5.1.1
   H2O + L-Asparagine -> NH3 + L-Aspartate  (cytosol)
   Genes: CP033092_2_1857 or CP033092_2_2121

4. L-Aspartate ammonia-lyase, EC 4.3.1.1
   L-Aspartate -> NH3 + Fumarate  (cytosol)
   Genes: CP033092_2_1857 or CP033092_2_2121 or CP033092_2_2273 or CP033092_2_4051

5. D-Glutamine amidohydrolase, EC 3.5.1.38, 3.5.1.1
   H2O + D-Glutamine -> NH3 + D-Glutamate  (cytosol)
   Genes: CP033092_2_1857 or CP033092_2_2121

Genes: CP033092_2_1346, CP033092_2_504, CP033092_2_911, CP033092_2_505, CP033092_2_2126, CP033092_2_1857, CP033092_2_2121, CP033092_2_2273, CP033092_2_4051

Subsystem: L-glutamate biosynthesis I